Anthocyanin biosynthesis in Lacticaseibacillus camelliae DSM 22697 = JCM 13995
Subsystem of Lactobacillus camelliae DSM 22697 = JCM 13995 (Tjmoutinho/Lactobacillus), a genome-scale metabolic model of Lacticaseibacillus camelliae DSM 22697 = JCM 13995. It holds 6 reactions and 1 gene.
The model file names no subsystems; reactions are grouped by the subsystem or pathway that their identifiers have in BiGG, VMH, KEGG or MetaCyc, so a group may be only a fragment of its pathway.

1. hydroxycinnamoyl-CoA:anthocyanidin 3,5-diglucoside 5-O-glucoside-6'''-O-hydroxycinnamoyltransferase, EC 2.3.1.153
   4-Coumaroyl-CoA + Pelargonin <-> CoA + Pelargonidin 3-O-beta-D-glucoside 5-O-(6-coumaroyl-beta-D-glucoside)  (cytosol)
   Genes: 1423730_._3_._peg_._549

2. hydroxycinnamoyl-CoA:anthocyanidin 3,5-diglucoside 5-O-glucoside-6'''-O-hydroxycinnamoyltransferase, EC 2.3.1.153
   Caffeoyl-CoA + Cyanin <-> CoA + Cyanidin 3-glucoside 5-caffeoylglucoside  (cytosol)
   Genes: 1423730_._3_._peg_._549

3. hydroxycinnamoyl-CoA:anthocyanidin 3,5-diglucoside 5-O-glucoside-6'''-O-hydroxycinnamoyltransferase, EC 2.3.1.153
   Caffeoyl-CoA + Delphin <-> CoA + Delphinidin 3-glucoside 5-caffoyl-glucoside  (cytosol)
   Genes: 1423730_._3_._peg_._549

4. hydroxycinnamoyl-CoA:anthocyanidin 3,5-diglucoside 5-O-glucoside-6'''-O-hydroxycinnamoyltransferase, EC 2.3.1.153
   4-Coumaroyl-CoA + Delphin <-> CoA + Delphinidin 3-O-beta-D-glucoside 5-O-(6-coumaroyl-beta-D-glucoside)  (cytosol)
   Genes: 1423730_._3_._peg_._549

5. hydroxycinnamoyl-CoA:anthocyanidin 3,5-diglucoside 5-O-glucoside-6'''-O-hydroxycinnamoyltransferase, EC 2.3.1.153
   Caffeoyl-CoA + Pelargonin <-> CoA + Pelargonidin 3-glucoside 5-caffeoylglucoside  (cytosol)
   Genes: 1423730_._3_._peg_._549

6. hydroxycinnamoyl-CoA:anthocyanidin 3,5-diglucoside 5-O-glucoside-6'''-O-hydroxycinnamoyltransferase, EC 2.3.1.153
   4-Coumaroyl-CoA + Cyanin <-> CoA + Cyanidin 3-O-beta-D-glucoside 5-O-(6-coumaroyl-beta-D-glucoside)  (cytosol)
   Genes: 1423730_._3_._peg_._549